Fructose and mannose metabolism in Bacillus cereus AH187 F4810 72
Subsystem of AGORA2 Bacillus cereus AH187 F4810 72, a genome-scale metabolic model of Bacillus cereus AH187 F4810 72, version 2.01. It holds 9 reactions and 8 genes.

- D-Fructose 1-phosphate ⇌ Dihydroxyacetone phosphate + D-Glyceraldehyde in the cytosol. D-Fructose 1-Phosphate D-Glyceraldehyde-3-Phosphate-Lyase (EC 4.1.2.13), encoded by 6666666.58844.peg.5638.
- L-Fuculose 1-phosphate ⇌ Dihydroxyacetone phosphate + (S)-lactaldehyde in the cytosol. L-fuculose 1-phosphate aldolase (EC 4.1.2.17), encoded by 6666666.58844.peg.3394.
- L-Rhamnulose 1-phosphate ⇌ Dihydroxyacetone phosphate + (S)-lactaldehyde in the cytosol. Rhamnulose-1-phosphate aldolase (EC 4.1.2.19), encoded by 6666666.58844.peg.3390 and 6666666.58844.peg.3390.
- L-fucose ⇌ L-fuculose in the cytosol. L-fucose isomerase (EC 5.3.1.25), encoded by 6666666.58844.peg.3392.
- ATP + D-Fructose → ADP + D-Fructose 6-phosphate + H+ in the cytosol. Hexokinase (D-Fructose:ATP) (EC 2.7.1.1, 2.7.1.4), encoded by 6666666.58844.peg.1116.
- D-Mannose 6-phosphate ⇌ D-Fructose 6-phosphate in the cytosol. Mannose-6-Phosphate Isomerase (EC 5.3.1.8), encoded by 6666666.58844.peg.3200.
- GTP + H+ + D-Mannose 1-phosphate → GDP-alpha-D-mannose(2-) + Diphosphate in the cytosol. mannose-1-phosphate guanylyltransferase (EC 2.7.7.13), encoded by 6666666.58844.peg.4558.
- D-Mannose 1-phosphate ⇌ D-Mannose 6-phosphate in the cytosol. Phosphomannomutase (EC 5.4.2.8), encoded by 6666666.58844.peg.4558.
- ATP + L-Rhamnulose → ADP + H+ + L-Rhamnulose 1-phosphate in the cytosol. rhamnulokinase (EC 2.7.1.5), encoded by 6666666.58844.peg.3393.